One subsystem of AGORA 1.03 Actinomyces odontolyticus ATCC 17982, a genome-scale metabolic model of Actinomyces odontolyticus ATCC 17982: 8 reactions and 6 genes.

reaction | equation | compartment | EC | gene rule | PMID
L-Erythro-4-Hydroxyglutamate:2-Oxoglutarate Aminotransferase | 2-Oxoglutarate + erythro-4-hydroxy-L-glutamate(1-) → 4-hydroxy-2-oxoglutarate(2-) + L-glutamate(1-) | cytosol | 2.6.1.23 | 411466.7.peg.1065 | -
glutamate 5-kinase | ATP + L-glutamate(1-) → ADP + L-Glutamate 5-phosphate | cytosol | 2.7.2.11 | 411466.7.peg.1373 | -
Glutamate-5-semialdehyde dehydrogenase, reversible | L-Glutamate 5-phosphate + H+ + NADPH ⇌ L-Glutamate 5-semialdehyde + NADP+ + phosphate | cytosol | - | 411466.7.peg.1372 | -
methylthioadenosine nucleosidase | 5-Methylthioadenosine + H2O → 5-Methylthio-D-ribose + Adenine | cytosol | 3.2.2.16, 3.2.2.9 | 411466.7.peg.791 | -
L-ProlineNADP+ 5-oxidoreductase | NADP+ + L-proline ⇌ 1-Pyrroline-5-carboxylate + 2 H+ + NADPH | cytosol | - | 411466.7.peg.1681 | -
L-ProlineNAD+ 5-Oxidoreductase | NAD+ + L-proline → 1-Pyrroline-5-carboxylate + 2 H+ + NADH | cytosol | 1.5.1.2, 1.5.99.8 | 411466.7.peg.1681 | -
Proline Dehydrogenase | FAD + L-proline → 1-Pyrroline-5-carboxylate + FADH2 + H+ | cytosol | 1.5.-.-, 1.5.99.8 | 411466.7.peg.1395 | -
Proline dehydrogenase (trans-4-Hydroxy-L-proline) | trans-4-hydroxy-L-proline + FAD ⇌ L-1-Pyrroline-3-hydroxy-5-carboxylate + FADH2 + H+ | cytosol | - | 411466.7.peg.1395 | -

Subsystem: Arginine and proline metabolism